Pantothenate and CoA biosynthesis in Methylophaga sp. (strain JAM1)
Subsystem of Path2Models BMID000000142194, a genome-scale metabolic model of Methylophaga sp. (strain JAM1). It holds 18 reactions and 16 genes.
The model assigns no subsystems; reactions are grouped by the KEGG pathway of their KEGG reaction, so a group may be only a fragment of its pathway. Arrows are two-way because the pipeline did not curate directions.

1. pyruvate:pyruvate acetaldehydetransferase (decarboxylating) (MNXR392_i), EC 2.2.1.6, 4.1.3.18
   H(+) + 2 pyruvate ⇌ CO(2) + 2-acetyllactate  (intracellular)
   Genes: Q7A_2047 or Q7A_2048 or Q7A_2839 or Q7A_419
   KEGG R00006, R00226

2. 2,3-Dihydroxy-3-methylbutanoate:NADP+ oxidoreductase (isomerizing) (MNXR3145_i), EC 1.1.1.86
   H(+) + 2-acetyllactate + NADPH ⇌ NADP(+) + 2,3-dihydroxy-3-methylbutanoate  (intracellular)
   Genes: Q7A_2046
   KEGG R03051, R04439

3. 2,3-Dihydroxy-3-methylbutanoate hydro-lyase (MNXR1535_i), EC 4.2.1.9
   2,3-dihydroxy-3-methylbutanoate ⇌ H2O + 3-methyl-2-oxobutanoate  (intracellular)
   Genes: Q7A_28 or Q7A_834
   KEGG R01209, R04441

4. L-Valine:2-oxoglutarate aminotransferase (MNXR32586_i), EC 2.6.1.42, 2.6.1.6
   3-methyl-2-oxobutanoate + L-glutamate ⇌ L-valine zwitterion + 2-oxoglutarate  (intracellular)
   Genes: Q7A_15
   KEGG R01214

5. 5,10-Methylenetetrahydrofolate:3-methyl-2-oxobutanoate hydroxymethyltransferase (MNXR3626_i), EC 2.1.2.11
   (6R)-5,10-methylenetetrahydrofolate + H2O + 3-methyl-2-oxobutanoate ⇌ (6S)-5,6,7,8-tetrahydrofolate + 2-dehydropantoate  (intracellular)
   Genes: Q7A_2268
   KEGG R01226

6. L-aspartate 1-carboxy-lyase (beta-alanine-forming) (MNXR855_i), EC 4.1.1.11, 4.1.1.15
   H(+) + L-aspartate(1-) ⇌ CO(2) + beta-alanine zwitterion  (intracellular)
   Genes: Q7A_2266
   KEGG R00489

7. (R)-Pantoate:beta-alanine ligase (AMP-forming) (MNXR4088_i), EC 6.3.2.1
   H(+) + diphosphate(3-) + AMP + (R)-pantothenate ⇌ beta-alanine zwitterion + ATP + (R)-pantoate  (intracellular)
   Genes: Q7A_2267
   KEGG R02473

8. Pantothenate amidohydrolase (MNXR6078_i), EC 3.5.1.22
   H2O + (R)-pantothenate ⇌ beta-alanine zwitterion + (R)-pantoate  (intracellular)
   Genes: Q7A_2267
   KEGG R02474

9. N-[(R)-4'-Phosphopantothenoyl]-L-cysteine carboxy-lyase (MNXR4382_i), EC 4.1.1.36
   H(+) + N-[(R)-4-phosphonatopantothenoyl]-L-cysteinate ⇌ CO(2) + D-pantetheine 4'-phosphate  (intracellular)
   Genes: Q7A_2420
   KEGG R03269

10. ATP:pantothenate 4'-phosphotransferase (MNXR5843_i), EC 2.7.1.33, 2.7.1.34
   H(+) + D-pantetheine 4'-phosphate + ADP ⇌ pantetheine + ATP  (intracellular)
   Genes: Q7A_1256
   KEGG R02971

11. ATP:pantetheine-4'-phosphate adenylyltransferase (MNXR4514_i), EC 2.7.7.3
   H(+) + ATP + D-pantetheine 4'-phosphate ⇌ diphosphate(3-) + 3'-dephospho-CoA(2-)  (intracellular)
   Genes: Q7A_1272
   KEGG R03035

12. ATP:dephospho-CoA 3'-phosphotransferase (MNXR1772_i), EC 2.7.1.24
   H(+) + CoA + ADP ⇌ ATP + 3'-dephospho-CoA(2-)  (intracellular)
   Genes: Q7A_643
   KEGG R00130

13. Dephospho-CoA nucleotidohydrolase (MNXR1773_i), EC 3.6.1.9
   H2O + 3'-dephospho-CoA(2-) ⇌ 2 H(+) + AMP + D-pantetheine 4'-phosphate  (intracellular)
   Genes: Q7A_1272
   KEGG R03036

14. (R)-4'-Phosphopantothenate:L-cysteine ligase (MNXR4401_i), EC 6.3.2.5
   H(+) + diphosphate(3-) + AMP + N-[(R)-4-phosphonatopantothenoyl]-L-cysteinate ⇌ ATP + (R)-4'-phosphopantothenate + L-cysteine zwitterion  (intracellular)
   Genes: Q7A_2420
   KEGG R04230

15. (R)-4'-Phosphopantothenate:L-cysteine ligase (MNXR4400_i), EC 6.3.2.5
   (R)-4'-phosphopantothenate + L-cysteine zwitterion + CTP(3-) ⇌ H(+) + diphosphate(3-) + CMP + N-[(R)-4-phosphonatopantothenoyl]-L-cysteinate  (intracellular)
   Genes: Q7A_2420
   KEGG R04231

16. ATP:pantothenate 4'-phosphotransferase (MNXR15661_i), EC 2.7.1.33
   H(+) + N-[(R)-4-phosphonatopantothenoyl]-L-cysteinate + ADP ⇌ ATP + N-[(R)-pantothenoyl]-L-cysteinate  (intracellular)
   Genes: Q7A_1256
   KEGG R04391

17. ATP:pantothenate 4'-phosphotransferase (MNXR4362_i), EC 2.7.1.33
   H(+) + (R)-4'-phosphopantothenate + ADP ⇌ ATP + (R)-pantothenate  (intracellular)
   Genes: Q7A_1256
   KEGG R03018

18. CoA:apo-[acyl-carrier-protein] pantetheinephosphotransferase (MNXR35618_i), EC 2.7.8.-, 2.7.8.7
   CoA + apo-[acyl-carrier protein] ⇌ adenosine 3',5'-bisphosphate + holo-[acyl-carrier protein]  (intracellular)
   Genes: Q7A_1383
   KEGG R01625

Genes: Q7A_15, Q7A_28, Q7A_834, Q7A_2047, Q7A_2048, Q7A_2839, Q7A_419, Q7A_2267, Q7A_2266, Q7A_643, Q7A_1383, Q7A_1256, Q7A_2420, Q7A_2268, Q7A_2046, Q7A_1272